A KEGG organism pathway
Organism: Brevundimonas sp. LM2 (Prokaryotes > Bacteria > Alphaproteobacteria > Brevundimonas)
The steps and any description are KEGG's general ones. This genome's genes are matched to them by orthology.

## Reaction sequence 1
Step 1: L-Glutamate => gamma-L-Glutamyl-L-cysteine. ATP + L-Glutamate + L-Cysteine <=> ADP + Orthophosphate + gamma-L-Glutamyl-L-cysteine (R00894, EC 6.3.2.2). Catalysed by glutamate---cysteine ligase: BZG35_04230.
Step 2: gamma-L-Glutamyl-L-cysteine => Glutathione. ATP + gamma-L-Glutamyl-L-cysteine + Glycine <=> ADP + Orthophosphate + Glutathione (R00497, EC 6.3.2.3). Catalysed by glutathione synthase: BZG35_02505.

## Further reactions
- NADPH + Glutathione disulfide => NADP+ + Glutathione. 2 Glutathione + NADP+ <=> Glutathione disulfide + NADPH + H+ (R00115, EC 1.8.1.7). Catalysed by glutathione reductase (NADPH): BZG35_12785.
- Glutathione => Glutathione disulfide. Hydrogen peroxide + 2 Glutathione <=> Glutathione disulfide + 2 H2O (R00274, EC 1.11.1.9). Catalysed by glutathione peroxidase: BZG35_09890.
- Glutathione => Cys-Gly + L-Glutamate. Glutathione + H2O <=> Cys-Gly + L-Glutamate (R00494, EC 3.4.19.13). Catalysed by gamma-glutamyltranspeptidase / glutathione hydrolase: BZG35_17255.
- Cys-Gly => Glycine + L-Cysteine. Cys-Gly + H2O <=> L-Cysteine + Glycine (R00899, EC 3.4.11.1). Catalysed by leucyl aminopeptidase: BZG35_11650, BZG35_03010.
- Glutathione + L-Amino acid => (5-L-Glutamyl)-L-amino acid + Cys-Gly. Glutathione + L-Amino acid <=> Cys-Gly + (5-L-Glutamyl)-L-amino acid (R01262, EC 2.3.2.2). Catalysed by gamma-glutamyltranspeptidase / glutathione hydrolase: BZG35_17255.
- RX + Glutathione => R-S-Glutathione. RX + Glutathione <=> Halide + R-S-Glutathione (R03522, EC 2.5.1.18). Catalysed by glutathione S-transferase: BZG35_06935, BZG35_07080, BZG35_04855, BZG35_04905, BZG35_16145, BZG35_13770, BZG35_14975, BZG35_15395, BZG35_07605.
- R-S-Glutathione => R-S-Cysteinylglycine + L-Glutamate. R-S-Glutathione + H2O <=> R-S-Cysteinylglycine + L-Glutamate (R03916, EC 2.3.2.2). Catalysed by gamma-glutamyltranspeptidase / glutathione hydrolase: BZG35_17255.
- R-S-Cysteinylglycine => S-Substituted L-cysteine + Glycine. R-S-Cysteinylglycine + H2O <=> S-Substituted L-cysteine + Glycine (R04951, EC 3.4.11.1). Catalysed by leucyl aminopeptidase: BZG35_11650, BZG35_03010.
- Glutathione => Glutathione disulfide. 2 Glutathione + ROOH <=> Glutathione disulfide + H2O + ROH (R12578, EC 1.11.1.27). Catalysed by glutaredoxin/glutathione-dependent peroxiredoxin: BZG35_04175.
- NADP+ => NADPH. Isocitrate + NADP+ <=> 2-Oxoglutarate + CO2 + NADPH + H+ (R00267, EC 1.1.1.42). Catalysed by isocitrate dehydrogenase: BZG35_14385.
- NADP+ => NADPH. beta-D-Glucose 6-phosphate + NADP+ <=> D-Glucono-1,5-lactone 6-phosphate + NADPH + H+ (R02736, EC 1.1.1.363, 1.1.1.49). Catalysed by glucose-6-phosphate 1-dehydrogenase: BZG35_14735.
- L-Ornithine => Putrescine. L-Ornithine <=> Putrescine + CO2 (R00670, EC 4.1.1.17). Catalysed by ornithine decarboxylase: BZG35_16080.

This pathway is Glutathione metabolism - Brevundimonas sp. LM2.
KEGG pathway brl00480
Class: Metabolism > Metabolism of other amino acids

## Modules complete in this genome
- Glutathione biosynthesis, glutamate => glutathione (M00118)
